One subsystem of 116085.174 (emmamglass/ProbioticsAndWomensHealth), a genome-scale metabolic model of Pseudocoprococcus catus: 3 reactions and 1 gene.
The model file names no subsystems; reactions are grouped by the subsystem or pathway that their identifiers have in BiGG, VMH, KEGG or MetaCyc, so a group may be only a fragment of its pathway.
The model names genes by KEGG entries, such as cct:CC1_14970. These are probably homologs, not this organism's own genes.

- (+)-7-Isojasmonic acid CoA + Acetyl-CoA <=> 3-Oxo-OPC4-CoA + CoA in the cytosol. rxn07689 (EC 2.3.1.16), encoded by cct:CC1_14970.
- OPC6-CoA + Acetyl-CoA <=> 3-Oxo-OPC8-CoA + CoA in the cytosol. rxn07681 (EC 2.3.1.16), encoded by cct:CC1_14970.
- OPC4-CoA + Acetyl-CoA <=> 3-Oxo-OPC6-CoA + CoA in the cytosol. rxn07685 (EC 2.3.1.16), encoded by cct:CC1_14970.

Subsystem: alpha-Linolenic acid metabolism